Pathway: Metabolic pathways - Solanum stenotomum (part 11 of 14)
KEGG pathway sstn01100
Organism: Solanum stenotomum (Eukaryotes > Plants > Eudicots > Nightshade family)
Derived from the reference map by orthology, which does not show that the pathway is active here.

[Further reactions]
* 2-Polyprenyl-6-methoxyphenol <=> 2-Polyprenyl-6-methoxy-1,4-benzoquinone. 2-Polyprenyl-6-methoxyphenol + Oxygen <=> 2-Polyprenyl-6-methoxy-1,4-benzoquinone + H2O (R08773, EC 1.14.13.-). Catalysed by 4-hydroxy-3-polyprenylbenzoate 5-hydroxylase / 2-methoxy-6-polyprenylphenol 4-hydroxylase: 125870386.
* 2-Polyprenyl-6-methoxy-1,4-benzoquinone <=> 2-Polyprenyl-3-methyl-6-methoxy-1,4-benzoquinone. 2-Polyprenyl-6-methoxy-1,4-benzoquinone + S-Adenosyl-L-methionine <=> 2-Polyprenyl-3-methyl-6-methoxy-1,4-benzoquinone + S-Adenosyl-L-homocysteine (R08774). Catalysed by 2-methoxy-6-polyprenyl-1,4-benzoquinol methylase: 125846017.
* L-Homocysteine <=> L-Methionine. S-Methyl-L-methionine + L-Homocysteine <=> 2 L-Methionine (R11063, EC 2.1.1.10). Catalysed by homocysteine S-methyltransferase: 125851856, 125870520.
* UDP-N-acetylmuramoyl-L-alanyl-D-glutamyl-6-carboxy-L-lysyl-D-alanyl-D-alanine <=> Undecaprenyl-diphospho-N-acetylmuramoyl-L-alanyl-D-glutamyl-meso-2,6-diaminopimeloyl-D-alanyl-D-alanine. UDP-N-acetylmuramoyl-L-alanyl-D-glutamyl-6-carboxy-L-lysyl-D-alanyl-D-alanine + di-trans,poly-cis-Undecaprenyl phosphate <=> UMP + Undecaprenyl-diphospho-N-acetylmuramoyl-L-alanyl-D-glutamyl-meso-2,6-diaminopimeloyl-D-alanyl-D-alanine (R05630, EC 2.7.8.13). Catalysed by phospho-N-acetylmuramoyl-pentapeptide-transferase: 125848835.
* Undecaprenyl-diphospho-N-acetylmuramoyl-L-alanyl-D-glutamyl-meso-2,6-diaminopimeloyl-D-alanyl-D-alanine <=> Undecaprenyl-diphospho-N-acetylmuramoyl-(N-acetylglucosamine)-L-alanyl-D-glutamyl-meso-2,6-diaminopimeloyl-D-alanyl-D-alanine. Undecaprenyl-diphospho-N-acetylmuramoyl-L-alanyl-D-glutamyl-meso-2,6-diaminopimeloyl-D-alanyl-D-alanine + UDP-N-acetyl-alpha-D-glucosamine <=> Undecaprenyl-diphospho-N-acetylmuramoyl-(N-acetylglucosamine)-L-alanyl-D-glutamyl-meso-2,6-diaminopimeloyl-D-alanyl-D-alanine + UDP (R05032, EC 2.4.1.227). Catalysed by UDP-N-acetylglucosamine--N-acetylmuramyl-(pentapeptide) pyrophosphoryl-undecaprenol N-acetylglucosamine transferase: 125860561.
* UDP-glucose <=> D-Glucose 1-phosphate. UDP-glucose + H2O <=> UMP + D-Glucose 1-phosphate (R00287, EC 3.6.1.9). Catalysed by ectonucleotide pyrophosphatase/phosphodiesterase family member 1/3: 125876683.
* Sucrose <=> D-Glucose + D-Fructose. Sucrose + H2O <=> D-Fructose + D-Glucose (R00801, EC 3.2.1.20, 3.2.1.26). Catalysed by alpha-glucosidase: 125848736, 125857012; beta-fructofuranosidase: 125859703, 125860947, 125864430, 125865037, 125865714, 125865809, 125870832, 125871772, 125874545, 125874552, 125878470; beta-fructofuranosidase: 125843276, 125843549, 125844054, 125845274, 125852190, 125854431, 125866941, 125872649.
* alpha,alpha-Trehalose <=> D-Glucose. alpha,alpha-Trehalose + H2O <=> 2 D-Glucose (R00010, EC 3.2.1.28). Catalysed by alpha,alpha-trehalase: 125842335.
* UDP-glucose <=> Sucrose. UDP-glucose + D-Fructose <=> UDP + Sucrose (R00806, EC 2.4.1.13). Catalysed by sucrose synthase: 125846239, 125852920, 125860306, 125861222, 125875563, 125876400.
* UDP-glucose <=> alpha,alpha'-Trehalose 6-phosphate. UDP-glucose + alpha-D-Glucose 6-phosphate <=> UDP + alpha,alpha'-Trehalose 6-phosphate (R02737, EC 2.4.1.15). Catalysed by trehalose 6-phosphate synthase/phosphatase: 125848718, 125849371, 125855552, 125866226, 125867050, 125868345, 125875715, 125876002, 125877199, 125878235.
* alpha,alpha'-Trehalose 6-phosphate <=> alpha,alpha-Trehalose. alpha,alpha'-Trehalose 6-phosphate + H2O <=> alpha,alpha-Trehalose + Orthophosphate (R02778, EC 3.1.3.12). Catalysed by trehalose 6-phosphate phosphatase: 125851672, 125854584, 125855167, 125855231, 125858199, 125859688, 125869320, 125878449; trehalose 6-phosphate synthase/phosphatase: 125848718, 125849371, 125855552, 125866226, 125867050, 125868345, 125875715, 125876002, 125877199, 125878235.
* Cellobiose <=> D-Glucose. Cellobiose + H2O <=> 2 D-Glucose (R00306, EC 3.2.1.21). Catalysed by beta-glucosidase: 125845181, 125864147, 125871004, 125871833, 125875796, 125878177; beta-glucosidase: 125843839, 125844488, 125853669, 125854974, 125872057, 125872708, 125872897, 125872948; beta-glucosidase: 125846824, 125858108, 125859153, 125861201, 125875616, 125875624, 125875641.
* Cellulose <=> Cellodextrin. Cellulose + H2O <=> Cellulose + Cellodextrin (R11307, EC 3.2.1.4). Catalysed by endoglucanase: 125841294, 125841902, 125844586, 125845424, 125846591, 125850157, 125859687, 125862589, 125863435, 125867008, 125867995, 125871393, 125871761, 125873350.
* Cellodextrin <=> Cellobiose. Cellodextrin + (n-2) H2O <=> (n-2) D-Glucose + Cellobiose (R02887, EC 3.2.1.21). Catalysed by beta-glucosidase: 125845181, 125864147, 125871004, 125871833, 125875796, 125878177; beta-glucosidase: 125843839, 125844488, 125853669, 125854974, 125872057, 125872708, 125872897, 125872948; beta-glucosidase: 125846824, 125858108, 125859153, 125861201, 125875616, 125875624, 125875641.
* Cellodextrin <=> Cellobiose (R11308, EC 3.2.1.4). Catalysed by endoglucanase: 125841294, 125841902, 125844586, 125845424, 125846591, 125850157, 125859687, 125862589, 125863435, 125867008, 125867995, 125871393, 125871761, 125873350.
* 1,3-beta-D-Glucan <=> D-Glucose. 1,3-beta-D-Glucan + H2O <=> D-Glucose + 1,3-beta-D-Glucan (R00308, EC 3.2.1.39). Catalysed by glucan endo-1,3-beta-glucosidase 1/2/3: 125848420, 125857193; glucan endo-1,3-beta-glucosidase 4: 125874028; glucan endo-1,3-beta-glucosidase 5/6: 125842219, 125867606, 125867664.
* beta-D-Glucoside <=> D-Glucose. beta-D-Glucoside + H2O <=> D-Glucose + ROH (R03527, EC 3.2.1.21). Catalysed by beta-glucosidase: 125845181, 125864147, 125871004, 125871833, 125875796, 125878177; beta-glucosidase: 125843839, 125844488, 125853669, 125854974, 125872057, 125872708, 125872897, 125872948; beta-glucosidase: 125846824, 125858108, 125859153, 125861201, 125875616, 125875624, 125875641.
* UDP-glucuronate <=> UDP-apiose. UDP-glucuronate <=> UDP-apiose + CO2 (R01386). Catalysed by UDP-apiose/xylose synthase: 125844175, 125871078, 125872804.
* D-Glucuronolactone <=> D-Glucarate. D-Glucuronolactone + NAD+ + 2 H2O <=> D-Glucarate + NADH + H+ (R02957, EC 1.2.1.3). Catalysed by aldehyde dehydrogenase (NAD+): 125841532, 125849554, 125849557, 125860154, 125860893, 125862446, 125873135, 125874180; aldehyde dehydrogenase family 7 member A1: 125857478.
* (GlcNAc)3 (LFuc)1 (Man)3 (Asn)1 <=> (GlcNAc)3 (LFuc)2 (Man)3. GDP-L-fucose + G10770 <=> GDP + G05477 (R11318, EC 2.4.1.214). Catalysed by glycoprotein 3-alpha-L-fucosyltransferase: 125844254, 125864857.
* (GlcNAc)4 (Man)3 (Asn)1 <=> (GlcNAc)4 (Man)3 (Xyl)1 (Asn)1. UDP-D-xylose + G00015 <=> UDP + G00179 (R06016, EC 2.4.2.38). Catalysed by glycoprotein 2-beta-D-xylosyltransferase: 125875649.
* (GlcNAc)4 (Man)3 (Xyl)1 (Asn)1 <=> (GlcNAc)4 (LFuc)1 (Man)3 (Xyl)1 (Asn)1. GDP-L-fucose + G00179 <=> GDP + G13056 (R09318, EC 2.4.1.214). Catalysed by glycoprotein 3-alpha-L-fucosyltransferase: 125844254, 125864857.
* Indole-3-acetaldehyde <=> Indole-3-acetate. Indole-3-acetaldehyde + NAD+ + H2O <=> Indole-3-acetate + NADH + H+ (R02678, EC 1.2.1.3). Catalysed by aldehyde dehydrogenase (NAD+): 125841532, 125849554, 125849557, 125860154, 125860893, 125862446, 125873135, 125874180; aldehyde dehydrogenase family 7 member A1: 125857478.
* Indolepyruvate <=> Indole-3-acetate. Indolepyruvate + NADPH + H+ + Oxygen <=> Indole-3-acetate + NADP+ + H2O + CO2 (R10181, EC 1.14.13.168). Catalysed by indole-3-pyruvate monooxygenase: 125841836, 125851211, 125851641, 125861490, 125864864, 125870395, 125870676, 125870946, 125871064, 125871091, 125871092, 125873096, 125874305, 125875143.
* (Indol-3-yl)acetamide <=> Indole-3-acetate. (Indol-3-yl)acetamide + H2O <=> Indole-3-acetate + Ammonia (R03096, EC 3.5.1.4). Catalysed by amidase: 125842484, 125843816, 125843818, 125843819, 125865790, 125870000.
* Indolylmethylthiohydroximate <=> Indolylmethyl-desulfoglucosinolate. Indolylmethylthiohydroximate + UDP-glucose <=> Indolylmethyl-desulfoglucosinolate + UDP (R08164, EC 2.4.1.195). Catalysed by N-hydroxythioamide S-beta-glucosyltransferase: 125866975, 125869352.
* L-Tryptophan <=> Indolepyruvate. L-Tryptophan + Pyruvate <=> Indolepyruvate + L-Alanine (R10180, EC 2.6.1.99). Catalysed by L-tryptophan---pyruvate aminotransferase: 125856608, 125856691, 125857702, 125867316, 125867317, 125872181.
* 3,4-Dihydroxy-L-phenylalanine <=> L-Tyrosine. Oxygen + 2 L-Tyrosine <=> 2 3,4-Dihydroxy-L-phenylalanine (R00031, EC 1.10.3.1). Catalysed by polyphenol oxidase: 125841588, 125842195, 125842199, 125843031, 125843059, 125843271, 125843272, 125843273, 125843274, 125849194.
* 3,4-Dihydroxy-L-phenylalanine <=> Dopaquinone. Oxygen + 2 3,4-Dihydroxy-L-phenylalanine <=> 2 Dopaquinone + 2 H2O (R00045, EC 1.10.3.1). Catalysed by polyphenol oxidase: 125841588, 125842195, 125842199, 125843031, 125843059, 125843271, 125843272, 125843273, 125843274, 125849194.
* 3-Hydroxyanthranilate <=> Cinnavalininate. 2 3-Hydroxyanthranilate + 4 Oxygen <=> Cinnavalininate + 2 Superoxide + 2 Hydrogen peroxide + 2 H+ (R02670, EC 1.11.1.6). Catalysed by catalase: 125846792, 125854435, 125863053.
* Nicotinate D-ribonucleotide <=> Nicotinate. Nicotinate D-ribonucleotide + Diphosphate + ADP + Orthophosphate <=> Nicotinate + 5-Phospho-alpha-D-ribose 1-diphosphate + ATP + H2O + H+ (R01724, EC 6.3.4.21). Catalysed by nicotinate phosphoribosyltransferase: 125846555, 125859982.
* Nicotinate <=> Nicotinamide. Nicotinamide + H2O <=> Nicotinate + Ammonia (R01268, EC 3.5.1.19). Catalysed by nicotinamidase: 125843769, 125853486; nicotinamidase: 125853397.
* Nicotinate D-ribonucleotide <=> Deamino-NAD+. Deamino-NAD+ + H2O <=> AMP + Nicotinate D-ribonucleotide (R03004, EC 3.6.1.22, 3.6.1.9). Catalysed by ectonucleotide pyrophosphatase/phosphodiesterase family member 1/3: 125876683; NAD+ diphosphatase: 125873167.
* Nicotinate D-ribonucleotide <=> Nicotinate D-ribonucleoside. Nicotinate D-ribonucleotide + H2O <=> Nicotinate D-ribonucleoside + Orthophosphate (R03346, EC 3.1.3.5, 3.1.3.-). Catalysed by 5'/3'-nucleotidase: 125859666, 125871428, 125873172, 125874431, 125874433; pyrimidine and pyridine-specific 5'-nucleotidase: 125865924.
* Nicotinate D-ribonucleoside <=> Nicotinate. Nicotinate D-ribonucleoside + H2O <=> Nicotinate + D-Ribose (R10046, EC 3.2.2.3). Catalysed by uridine nucleosidase: 125862707, 125865325, 125870548.
* NAD+ <=> NADP+. ATP + NAD+ <=> ADP + NADP+ (R00104, EC 2.7.1.23). Catalysed by NAD+ kinase: 125845565, 125849773, 125872083, 125877768.
* NAD+ <=> Nicotinamide. NAD+ + Histone N6-acetyl-L-lysine + H2O <=> Nicotinamide + Histone-L-lysine + O-Acetyl-ADP-ribose + H+ (R10633, EC 2.3.1.286). Catalysed by NAD-dependent protein deacetylase/lipoamidase sirtuin 4: 125854987; NAD-dependent protein deacetylase sirtuin 6: 125877020.
* NAD+ <=> Nicotinamide. NAD+ + Protein N6-acetyl-L-lysine + H2O <=> Nicotinamide + Protein lysine + O-Acetyl-ADP-ribose + H+ (R10634, EC 2.3.1.286). Catalysed by NAD-dependent protein deacetylase/lipoamidase sirtuin 4: 125854987; NAD-dependent protein deacetylase sirtuin 6: 125877020.
* dGDP <=> dGTP. dGTP + Pyruvate <=> dGDP + Phosphoenolpyruvate (R01858, EC 2.7.1.40). Catalysed by pyruvate kinase: 125842274, 125845419, 125848676, 125854603, 125858315, 125862928, 125864705, 125870467, 125870665, 125872040.
* dGDP <=> dGMP. ATP + dGMP <=> ADP + dGDP (R02090, EC 2.7.4.8). Catalysed by guanylate kinase: 125845166, 125851606, 125857441, 125866354.
* dCDP <=> dCMP. ATP + dCMP <=> ADP + dCDP (R01665, EC 2.7.4.14). Catalysed by UMP-CMP kinase: 125841824, 125852692, 125859691.
* dCDP <=> dCMP. dCDP + H2O <=> dCMP + Orthophosphate (R01667, EC 3.6.1.12). Catalysed by dCTP diphosphatase: 125851381, 125871549, 125873035, 125873399.
* Links Enzyme N6-(lipoyl)lysine + 4-Methyl-2-oxopentanoate and [Dihydrolipoyllysine-residue (2-methylpropanoyl)transferase] S-(3-methylbutanoyl)dihydrolipoyllysine. 4-Methyl-2-oxopentanoate + Enzyme N6-(lipoyl)lysine <=> [Dihydrolipoyllysine-residue (2-methylpropanoyl)transferase] S-(3-methylbutanoyl)dihydrolipoyllysine + CO2 (R01702, EC 1.2.4.4). Catalysed by 2-oxoisovalerate dehydrogenase E1 component subunit alpha: 125856315, 125861829, 125862899, 125867094, 125874074, 125875132; 2-oxoisovalerate dehydrogenase E1 component subunit beta: 125870987.
* (22S)-22-Hydroxycampest-4-en-3-one <=> Campest-4-en-3-one. Campest-4-en-3-one + Oxygen + [Reduced NADPH---hemoprotein reductase] <=> (22S)-22-Hydroxycampest-4-en-3-one + [Oxidized NADPH---hemoprotein reductase] + H2O (R07452, EC 1.14.14.178). Catalysed by steroid 22S-hydroxylase: 125849264; steroid 22S-hydroxylase: 125847510, 125847511, 125877193.
* 22alpha-Hydroxy-5alpha-campestan-3-one <=> 5alpha-Campestan-3-one. 5alpha-Campestan-3-one + Oxygen + [Reduced NADPH---hemoprotein reductase] <=> 22alpha-Hydroxy-5alpha-campestan-3-one + [Oxidized NADPH---hemoprotein reductase] + H2O (R07453, EC 1.14.14.178). Catalysed by steroid 22S-hydroxylase: 125849264; steroid 22S-hydroxylase: 125847510, 125847511, 125877193.
* 5alpha-Campestan-3-one <=> Campest-4-en-3-one. Campest-4-en-3-one + NADPH + H+ <=> 5alpha-Campestan-3-one + NADP+ (R07429, EC 1.3.1.22). Catalysed by steroid 5-alpha-reductase: 125861021, 125871591.
* 6-Deoxoteasterone <=> 6-Deoxocathasterone. 6-Deoxocathasterone + Oxygen <=> 6-Deoxoteasterone + H2O (R07448, EC 1.14.-.-). Catalysed by 3-epi-6-deoxocathasterone 23-monooxygenase: 125849542; 3-epi-6-deoxocathasterone 23-monooxygenase: 125859968.
* 3-Dehydro-6-deoxoteasterone <=> 6-Deoxoteasterone. 6-Deoxoteasterone + [Reduced NADPH---hemoprotein reductase] + Oxygen <=> 3-Dehydro-6-deoxoteasterone + [Oxidized NADPH---hemoprotein reductase] + 2 H2O (R12965, EC 1.14.19.79). Catalysed by 3beta,22alpha-dihydroxysteroid 3-dehydrogenase: 125874177.
* 1,4-beta-D-Mannan <=> D-Mannose. 1,4-beta-D-Mannan + (n-1) H2O <=> n D-Mannose (R01332, EC 3.2.1.78). Catalysed by mannan endo-1,4-beta-mannosidase: 125845394, 125847974, 125849281, 125849291, 125850325, 125855050, 125864271, 125866381, 125868114, 125873467, 125873468, 125873469, 125873470, 125873471, 125875006, 125878014.
* GDP-mannose <=> GDP-L-gulose (R07672, EC 5.1.3.18). Catalysed by GDP-D-mannose 3', 5'-epimerase: 125869350, 125870680.
* GDP-L-gulose <=> GDP-L-galactose (R07673, EC 5.1.3.-). Catalysed by GDP-D-mannose 3', 5'-epimerase: 125869350, 125870680.
* Ascorbate <=> Dehydroascorbate. Oxygen + 2 Ascorbate <=> 2 Dehydroascorbate + 2 H2O (R00068, EC 1.10.3.3). Catalysed by L-ascorbate oxidase: 125841479, 125844170, 125844399, 125850802, 125853317, 125857498, 125867539, 125867701, 125869410.
* Ascorbate <=> Monodehydroascorbate. NAD+ + 2 Ascorbate <=> NADH + 2 Monodehydroascorbate + H+ (R00095, EC 1.6.5.4). Catalysed by monodehydroascorbate reductase (NADH): 125841835, 125847555, 125870593.
* Ascorbate <=> Dehydroascorbate. Ascorbate + Hydrogen peroxide <=> Dehydroascorbate + 2 H2O (R00644, EC 1.11.1.11). Catalysed by L-ascorbate peroxidase: 125845069, 125849001, 125849502, 125867429, 125871593, 125872555, 125874359, 125874399, 125878176.
* Ascorbate <=> Dehydroascorbate. Dehydroascorbate + 2 Glutathione <=> Glutathione disulfide + Ascorbate (R01108, EC 1.8.5.1). Catalysed by glutathione dehydrogenase/transferase: 125843897, 125867684.
* Ascorbate <=> Monodehydroascorbate. 2 Ascorbate + Hydrogen peroxide <=> 2 Monodehydroascorbate + 2 H2O (R09540, EC 1.11.1.11). Catalysed by L-ascorbate peroxidase: 125845069, 125849001, 125849502, 125867429, 125871593, 125872555, 125874359, 125874399, 125878176.
* Formate <=> CO2. Formate + NAD+ <=> H+ + CO2 + NADH (R00519, EC 1.17.1.9). Catalysed by formate dehydrogenase: 125847816.
* Oxalate <=> Oxalyl-CoA. ATP + Oxalate + CoA <=> AMP + Diphosphate + Oxalyl-CoA (R01558, EC 6.2.1.8). Catalysed by oxalate---CoA ligase: 125858038, 125874605.
* 4-Guanidinobutanamide <=> 4-Guanidinobutanoate. 4-Guanidinobutanamide + H2O <=> 4-Guanidinobutanoate + Ammonia (R03180, EC 3.5.1.4). Catalysed by amidase: 125842484, 125843816, 125843818, 125843819, 125865790, 125870000.
* Indole <=> L-Tryptophan. L-Serine + Indole <=> L-Tryptophan + H2O (R00674, EC 4.2.1.20). Catalysed by tryptophan synthase alpha chain: 125853470; tryptophan synthase beta chain: 125865160, 125865219, 125877210; tryptophan synthase beta chain: 125862649.
* Pyridoxal phosphate <=> Pyridoxamine phosphate. Pyridoxamine phosphate + H2O + Oxygen <=> Pyridoxal phosphate + Ammonia + Hydrogen peroxide (R00277, EC 1.4.3.5). Catalysed by pyridoxamine 5'-phosphate oxidase: 125868144.
* Pyridoxamine phosphate <=> Pyridoxamine. ATP + Pyridoxamine <=> ADP + Pyridoxamine phosphate (R02493, EC 2.7.1.35). Catalysed by pyridoxine kinase: 125847584.
* Pyridoxamine phosphate <=> Pyridoxamine. Pyridoxamine + Orthophosphate <=> Pyridoxamine phosphate + H2O (R02494, EC 3.1.3.74). Catalysed by pyridoxal phosphate phosphatase PHOSPHO2: 125860673, 125860674, 125860675, 125874563, 125874565, 125877390.
* D-Gluconic acid <=> 6-Phospho-D-gluconate. ATP + D-Gluconic acid <=> ADP + 6-Phospho-D-gluconate (R01737, EC 2.7.1.12). Catalysed by gluconokinase: 125849786, 125851770, 125865772.
* O-Phospho-L-serine <=> L-Cysteine. O-Phospho-L-serine + Hydrogen sulfide <=> L-Cysteine + Orthophosphate (R07274, EC 2.5.1.47). Catalysed by cysteine synthase: 125841148, 125853356, 125853376, 125870555, 125875890.
* N-Formyl-4-amino-5-aminomethyl-2-methylpyrimidine <=> 4-Amino-5-aminomethyl-2-methylpyrimidine. N-Formyl-4-amino-5-aminomethyl-2-methylpyrimidine + H2O <=> 4-Amino-5-aminomethyl-2-methylpyrimidine + Formate (R11313, EC 3.5.1.-). Catalysed by formylaminopyrimidine deformylase / aminopyrimidine aminohydrolase: 125844975, 125844977.
* 4-Amino-5-aminomethyl-2-methylpyrimidine <=> 4-Amino-5-hydroxymethyl-2-methylpyrimidine. 4-Amino-5-aminomethyl-2-methylpyrimidine + H2O <=> 4-Amino-5-hydroxymethyl-2-methylpyrimidine + Ammonia (R09993, EC 3.5.99.-). Catalysed by formylaminopyrimidine deformylase / aminopyrimidine aminohydrolase: 125844975, 125844977; thiamine phosphate phosphatase / amino-HMP aminohydrolase: 125855329, 125867290, 125870158.
* Androstenedione <=> 5alpha-Androstane-3,17-dione. 5alpha-Androstane-3,17-dione + NADP+ <=> Androstenedione + NADPH + H+ (R10242, EC 1.3.1.22). Catalysed by 3-oxo-5-alpha-steroid 4-dehydrogenase 3 / polyprenol reductase: 125871471.
* Estrone <=> Estradiol-17beta. Estradiol-17beta + NAD+ <=> Estrone + NADH + H+ (R02352, EC 1.1.1.62). Catalysed by 17beta-estradiol 17-dehydrogenase / very-long-chain 3-oxoacyl-CoA reductase: 125847829, 125866751.
* Estriol <=> 16alpha-Hydroxyestrone. Estriol + NAD+ <=> 16alpha-Hydroxyestrone + NADH + H+ (R04681, EC 1.1.1.62). Catalysed by 17beta-estradiol 17-dehydrogenase / very-long-chain 3-oxoacyl-CoA reductase: 125847829, 125866751.
* Estriol <=> 16alpha-Hydroxyestrone. Estriol + NADP+ <=> 16alpha-Hydroxyestrone + NADPH + H+ (R04682, EC 1.1.1.62). Catalysed by 17beta-estradiol 17-dehydrogenase / very-long-chain 3-oxoacyl-CoA reductase: 125847829, 125866751.
* Estrone <=> Estradiol-17beta. Estradiol-17beta + NADP+ <=> Estrone + NADPH + H+ (R02353, EC 1.1.1.62). Catalysed by 17beta-estradiol 17-dehydrogenase / very-long-chain 3-oxoacyl-CoA reductase: 125847829, 125866751.
* Thymidine <=> dTMP. ATP + Thymidine <=> ADP + dTMP (R01567, EC 2.7.1.21). Catalysed by thymidine kinase: 125844070, 125845237, 125862140.
* dTMP <=> dTDP. dTDP + H2O <=> dTMP + Orthophosphate (R02092, EC 3.6.1.5). Catalysed by apyrase: 125866998; apyrase: 125847650, 125848478, 125861971, 125863115, 125863120, 125878194.
* dTDP <=> dTTP. dTTP + H2O <=> dTDP + Orthophosphate (R02095, EC 3.6.1.5). Catalysed by apyrase: 125866998; apyrase: 125847650, 125848478, 125861971, 125863115, 125863120, 125878194.
* dTTP <=> dTMP. dTTP + H2O <=> dTMP + Diphosphate (R11323, EC 3.6.1.9). Catalysed by ectonucleotide pyrophosphatase/phosphodiesterase family member 1/3: 125876683.
* Thymidine <=> dTMP. dTMP + H2O <=> Thymidine + Orthophosphate (R01569, EC 3.1.3.5, 3.1.3.89). Catalysed by 5'/3'-nucleotidase: 125859666, 125871428, 125873172, 125874431, 125874433; 5'-deoxynucleotidase: 125869124, 125876060.
* 8-Amino-7-oxononanoate <=> 7,8-Diaminononanoate. Spermidine + 8-Amino-7-oxononanoate <=> N-(3-Aminopropyl)-4-aminobutanal + 7,8-Diaminononanoate (R13517, EC 2.6.1.127). Catalysed by bifunctional dethiobiotin synthetase / spermidine---8-amino-7-oxononanoate transaminase: 125876335.
* 7,8-Diaminononanoate <=> 8-Amino-7-(carboxyamino)nonanoate. 7,8-Diaminononanoate + CO2 <=> 8-Amino-7-(carboxyamino)nonanoate (R12933, EC 6.3.3.3). Catalysed by bifunctional dethiobiotin synthetase / spermidine---8-amino-7-oxononanoate transaminase: 125876335.
* Biotin <=> Biotinyl-5'-AMP. ATP + Biotin <=> Diphosphate + Biotinyl-5'-AMP (R01074, EC 6.3.4.10, 6.3.4.11, 6.3.4.15, 6.3.4.9). Catalysed by biotin---protein ligase: 125844903.
* Biotinyl-5'-AMP <=> Holo-[carboxylase]. Biotinyl-5'-AMP + Apo-[carboxylase] <=> AMP + Holo-[carboxylase] (R05145, EC 6.3.4.10, 6.3.4.11, 6.3.4.15, 6.3.4.9). Catalysed by biotin---protein ligase: 125844903.
* Allantoate <=> (S)-Ureidoglycine. Allantoate + H2O <=> (S)-Ureidoglycine + Ammonia + CO2 (R02423, EC 3.5.3.9). Catalysed by allantoate deiminase: 125846451.
* (S)-Ureidoglycine <=> (S)-Ureidoglycolate. (S)-Ureidoglycine + H2O <=> (S)-Ureidoglycolate + Ammonia (R05554, EC 3.5.3.26). Catalysed by (S)-ureidoglycine aminohydrolase: 125841448.
* (S)-Ureidoglycolate <=> Ammonia + Glyoxylate. (S)-Ureidoglycolate + H2O <=> Glyoxylate + 2 Ammonia + CO2 (R00469, EC 3.5.1.116). Catalysed by ureidoglycolate amidohydrolase: 125871891.
* Urea <=> HCO3-. Urea + 2 H2O <=> HCO3- + 2 Ammonia (R13420, EC 3.5.1.5). Catalysed by urease: 125866834.
* HCO3- <=> CO2. HCO3- + H+ <=> CO2 + H2O (R10092, EC 4.2.1.1). Catalysed by carbonic anhydrase: 125847819, 125848990, 125850505, 125867597; carbonic anhydrase: 125844381, 125864818, 125866362, 125871482, 125871631, 125872390, 125874245, 125874378.
* ADP-glucose <=> D-Glucose 1-phosphate. ADP-glucose + H2O <=> AMP + D-Glucose 1-phosphate (R00951, EC 3.6.1.21). Catalysed by ADP-sugar diphosphatase: 125878223.
* Starch <=> Dextrin. Starch <=> Dextrin + Maltose (R02112, EC 3.2.1.1, 3.2.1.2). Catalysed by alpha-amylase: 125847058, 125855261, 125855491, 125860745, 125866769; beta-amylase: 125841397, 125841433, 125842019, 125842104, 125845621, 125851230, 125876882.
* Maltodextrin <=> Maltose. Maltodextrin + H2O <=> Maltose (R11262, EC 3.2.1.1, 3.2.1.2). Catalysed by alpha-amylase: 125847058, 125855261, 125855491, 125860745, 125866769; beta-amylase: 125841397, 125841433, 125842019, 125842104, 125845621, 125851230, 125876882.
* Maltose <=> D-Glucose. Maltose + H2O <=> 2 D-Glucose (R00028, EC 3.2.1.20). Catalysed by alpha-glucosidase: 125848736, 125857012.
* Maltose <=> D-Glucose. Amylose + n D-Glucose <=> n Maltose (R05196, EC 2.4.1.25). Catalysed by 4-alpha-glucanotransferase: 125849131, 125855005.
* 6-Pyruvoyltetrahydropterin <=> 6-Lactoyl-5,6,7,8-tetrahydropterin. 6-Lactoyl-5,6,7,8-tetrahydropterin + NADP+ <=> 6-Pyruvoyltetrahydropterin + NADPH + H+ (R04285, EC 1.1.1.184). Catalysed by carbonyl reductase 1: 125859828, 125859839, 125862321, 125872317.
* 7,8-Dihydrobiopterin <=> Sepiapterin. 7,8-Dihydrobiopterin + NADP+ <=> Sepiapterin + NADPH + H+ (R02975, EC 1.1.1.184). Catalysed by carbonyl reductase 1: 125859828, 125859839, 125862321, 125872317.
* 4a-Hydroxytetrahydrobiopterin <=> Dihydrobiopterin. 4a-Hydroxytetrahydrobiopterin <=> Dihydrobiopterin + H2O (R04734, EC 4.2.1.96). Catalysed by 4a-hydroxytetrahydrobiopterin dehydratase: 125849128, 125859330.
* Naringenin <=> Naringenin 7-O-beta-D-glucoside. Naringenin 7-O-beta-D-glucoside + H2O <=> Naringenin + beta-D-Glucose (R13081, EC 3.2.1.21). Catalysed by beta-glucosidase: 125843839, 125844488, 125853669, 125854974, 125872057, 125872708, 125872897, 125872948; beta-glucosidase: 125846824, 125858108, 125859153, 125861201, 125875616, 125875624, 125875641.
* Apigenin <=> Luteolin. Apigenin + [Reduced NADPH---hemoprotein reductase] + Oxygen <=> Luteolin + [Oxidized NADPH---hemoprotein reductase] + H2O (R06537, EC 1.14.14.82). Catalysed by flavonoid 3'-monooxygenase: 125857755.
* Tyramine <=> 4-Hydroxyphenylacetaldehyde. Tyramine + H2O + Oxygen <=> 4-Hydroxyphenylacetaldehyde + Ammonia + Hydrogen peroxide (R02382, EC 1.4.3.21). Catalysed by primary-amine oxidase: 125842563, 125851132, 125851992, 125859734, 125867764, 125872200, 125878432.
* Very-long-chain acyl-CoA <=> Very-long-chain trans-2,3-dehydroacyl-CoA. Very-long-chain acyl-CoA + NADP+ <=> Very-long-chain trans-2,3-dehydroacyl-CoA + NADPH + H+ (R10828, EC 1.3.1.93). Catalysed by very-long-chain enoyl-CoA reductase: 125867929.
* 1,3-Diaminopropane <=> 3-Aminopropanal. 1,3-Diaminopropane + Oxygen + H2O <=> 3-Aminopropanal + Ammonia + Hydrogen peroxide (R03139, EC 1.4.3.21). Catalysed by primary-amine oxidase: 125842563, 125851132, 125851992, 125859734, 125867764, 125872200, 125878432.
* (S)-4-Hydroxymandelonitrile <=> Dhurrin. Dhurrin + H2O <=> (S)-4-Hydroxymandelonitrile + beta-D-Glucose (R10035, EC 3.2.1.21). Catalysed by beta-glucosidase: 125845181, 125864147, 125871004, 125871833, 125875796, 125878177; beta-glucosidase: 125843839, 125844488, 125853669, 125854974, 125872057, 125872708, 125872897, 125872948; beta-glucosidase: 125846824, 125858108, 125859153, 125861201, 125875616, 125875624, 125875641.
* Sphinganine <=> Sphinganine 1-phosphate. ATP + Sphinganine <=> ADP + Sphinganine 1-phosphate (R02976, EC 2.7.1.91). Catalysed by sphingosine kinase: 125849268, 125860499.
* Sphinganine 1-phosphate <=> Ethanolamine phosphate. Sphinganine 1-phosphate <=> Ethanolamine phosphate + Hexadecanal (R02464, EC 4.1.2.27). Catalysed by sphinganine-1-phosphate aldolase: 125869144.
* Sphinganine <=> Dihydroceramide. Dihydroceramide + H2O <=> Fatty acid + Sphinganine (R06518, EC 3.5.1.23). Catalysed by dihydroceramidase: 125866651, 125870406; neutral ceramidase: 125857010, 125858331.
* Dihydroceramide <=> Phytoceramide. Dihydroceramide + 2 Ferrocytochrome b5 + Oxygen + 2 H+ <=> Phytoceramide + 2 Ferricytochrome b5 + H2O (R06526, EC 1.14.18.5). Catalysed by sphinganine C4-monooxygenase: 125854365, 125861684, 125861686, 125861689, 125864367, 125868252, 125868253, 125868254, 125868255, 125868263, 125869425.
* Sphinganine <=> Phytosphingosine. Sphinganine + 2 Ferrocytochrome b5 + Oxygen + 2 H+ <=> Phytosphingosine + 2 Ferricytochrome b5 + H2O (R06525, EC 1.14.18.5). Catalysed by sphinganine C4-monooxygenase: 125854365, 125861684, 125861686, 125861689, 125864367, 125868252, 125868253, 125868254, 125868255, 125868263, 125869425.
* Phytosphingosine <=> Phytoceramide. Phytoceramide + H2O <=> Fatty acid + Phytosphingosine (R06528, EC 3.5.1.23). Catalysed by neutral ceramidase: 125857010, 125858331.
* N-Acylsphingosine <=> Ceramide 1-phosphate. ATP + N-Acylsphingosine <=> ADP + Ceramide 1-phosphate (R01495, EC 2.7.1.138). Catalysed by ceramide kinase: 125867497.
* N-Acylsphingosine <=> Sphingosine. Acyl-CoA + Sphingosine <=> CoA + N-Acylsphingosine (R01496, EC 2.3.1.291, 2.3.1.297). Catalysed by very-long-chain ceramide synthase: 125857903, 125866963, 125867975; ceramide synthase: 125850833.
* N-Acylsphingosine <=> Glucosylceramide. Glucosylceramide + H2O <=> D-Glucose + N-Acylsphingosine (R01498, EC 3.2.1.45). Catalysed by non-lysosomal glucosylceramidase: 125861032, 125870379, 125872895.
* S-(Hydroxymethyl)glutathione <=> S-Formylglutathione. S-(Hydroxymethyl)glutathione + NAD+ <=> S-Formylglutathione + NADH + H+ (R06983, EC 1.1.1.284). Catalysed by S-(hydroxymethyl)glutathione dehydrogenase / alcohol dehydrogenase: 125845496, 125857011, 125863026, 125867936, 125870164.
* S-Formylglutathione <=> Formate. S-Formylglutathione + H2O <=> Formate + Glutathione (R00527, EC 3.1.2.12). Catalysed by S-formylglutathione hydrolase: 125856717.
